Histidine metabolism in Caldicellulosiruptor bescii (strain ATCC BAA-1888 / DSM 6725 / Z-1320)
Subsystem of Path2Models BMID000000140995, a genome-scale metabolic model of Caldicellulosiruptor bescii (strain ATCC BAA-1888 / DSM 6725 / Z-1320). It holds 10 reactions and 19 genes.
The model assigns no subsystems; reactions are grouped by the KEGG pathway of their KEGG reaction, so a group may be only a fragment of its pathway. Arrows are two-way because the pipeline did not curate directions.

reaction | equation | compartment | EC | gene rule | PMID
MNXR55088_i: 1-(5-phospho-D-ribosyl)-ATP:diphosphate phospho-alpha-D-ribosyl-transferase | ATP + 5-phosphoribosyl diphosphate <-> diphosphate(3-) + 1-(5-phospho-D-ribosyl)-ATP | intracellular | 2.4.2.17 | hisG [Athe_1479] or ATHE_RS07380 [Athe_1480] or MetaCyc_GH8H_1499_MONOMER | -
MNXR4426_i: Phosphoribosyl-ATP pyrophosphohydrolase | H(+) + diphosphate(3-) + 1-(5-phosphoribosyl)-5'-AMP <-> 1-(5-phospho-D-ribosyl)-ATP + H2O | intracellular | 3.6.1.31 | hisIE [Athe_1472] or MetaCyc_GH8H_1492_MONOMER | -
MNXR31722_i: 5-Amino-2-oxopentanoate:2-oxoglutarate aminotransferase | 3-(imidazol-4-yl)-2-oxopropyl phosphate(2-) + L-glutamate <-> L-histidinol phosphate(1-) + 2-oxoglutarate | intracellular | 2.6.1.9 | hisC [Athe_0846] or hisC [Athe_1477] or MetaCyc_GH8H_863_MONOMER or MetaCyc_GH8H_1497_MONOMER | -
MNXR2969_i: L-Histidinol-phosphate phosphohydrolase | L-histidinol(1+) + phosphate <-> L-histidinol phosphate(1-) + H2O | intracellular | 3.1.3.15 | ATHE_RS08595 [Athe_1711] or MetaCyc_GH8H_1748_MONOMER | -
MNXR3090_i: D-erythro-1-(Imidazol-4-yl)glycerol 3-phosphate hydro-lyase | 3-(imidazol-4-yl)-2-oxopropyl phosphate(2-) + H2O <-> D-erythro-1-(imidazol-4-yl)glycerol 3-phosphate(2-) | intracellular | 4.2.1.19 | hisB [Athe_1476] or MetaCyc_GH8H_1496_MONOMER | -
MNXR31741_i: R04558 | H(+) + D-erythro-1-(imidazol-4-yl)glycerol 3-phosphate(2-) + 5-amino-1-(5-phospho-D-ribosyl)imidazole-4-carboxamide(2-) + L-glutamate <-> 5-[(5-phospho-1-deoxy-D-ribulos-1-ylimino)methylamino]-1-(5-phospho-D-ribosyl)imidazole-4-carboxamide + L-glutamine zwitterion | intracellular | 2.4.2.-, 4.1.3.- | hisF [Athe_1473] or hisH [Athe_1475] or MetaCyc_GH8H_1495_MONOMER | -
MNXR4439_i: N-(5'-Phospho-D-ribosylformimino)-5-amino-1- (5''-phospho-D-ribosyl)-4-imidazolecarboxamide ketol-isomerase | 1-(5-phospho-D-ribosyl)-5-[(5-phospho-D-ribosylamino)methylideneamino]imidazole-4-carboxamide(4-) <-> 5-[(5-phospho-1-deoxy-D-ribulos-1-ylimino)methylamino]-1-(5-phospho-D-ribosyl)imidazole-4-carboxamide | intracellular | 5.3.1.16 | hisA [Athe_1474] or MetaCyc_GH8H_1494_MONOMER | -
MNXR4424_i: 1-(5-phospho-D-ribosyl)-AMP 1,6-hydrolase | 1-(5-phospho-D-ribosyl)-5-[(5-phospho-D-ribosylamino)methylideneamino]imidazole-4-carboxamide(4-) <-> 1-(5-phosphoribosyl)-5'-AMP + H2O | intracellular | 3.5.4.19 | hisIE [Athe_1472] or MetaCyc_GH8H_1492_MONOMER | -
MNXR59227_i: L-histidinal:NAD+ oxidoreductase | H2O + L-histidinal + NAD(+) <-> 2 H(+) + NADH(2-) + L-histidine zwitterion | intracellular | 1.1.1.23 | hisD [Athe_1478] or MetaCyc_GH8H_1498_MONOMER | -
MNXR58251_i: L-Histidinol:NAD+ oxidoreductase | H(+) + NADH(2-) + L-histidinal <-> L-histidinol(1+) + NAD(+) | intracellular | 1.1.1.23 | hisD [Athe_1478] or MetaCyc_GH8H_1498_MONOMER | -